Pathway: Ubiquinone and other terpenoid-quinone biosynthesis - Rickettsia rickettsii Hlp#2
KEGG pathway rrp00130
Organism: Rickettsia rickettsii Hlp#2 (Prokaryotes > Bacteria > Alphaproteobacteria > Rickettsia)
Projected from a reference pathway through KEGG orthologs, so not all of it need apply to this organism.
Class: Metabolism > Metabolism of cofactors and vitamins

Ubiquinone (UQ), also called coenzyme Q, and plastoquinone (PQ) are electron carriers in oxidative phosphorylation and photosynthesis, respectively. The quinoid nucleus of ubiquinone is derived from the shikimate pathway; 4-hydroxybenzoate is directly formed from chorismate in bacteria, while it can be formed from either chorismate or tyrosine in yeast. The following biosynthesis of terpenoid moiety involves reactions of prenylation, decarboxylation, and three hydroxylations alternating with three methylations. The order of these reactions are somewhat different between bacteria and yeast. Phylloquinone (vitamin K1), menaquinone (vitamin K2), and tocopherol (vitamin E) are fat-soluble vitamins. Phylloquinone is a compound present in all photosynthetic plants serving as a cofactor for photosystem I-mediated electron transport. Menaquinone is an obligatory component of the electron-transfer pathway in bacteria.

Ubiquinone biosynthesis, prokaryotes, chorismate (+ polyprenyl-PP) => ubiquinol (module M00117, partly present):
1) Chorismate <=> 4-Hydroxybenzoate. Reaction R01302. No gene is listed for this step.
2) 4-Hydroxybenzoate + all-trans-Polyprenyl diphosphate => 4-Hydroxy-3-polyprenylbenzoate. all-trans-Polyprenyl diphosphate + 4-Hydroxybenzoate <=> 4-Hydroxy-3-polyprenylbenzoate + Diphosphate (R05000, EC 2.5.1.39). Catalysed by 4-hydroxybenzoate polyprenyltransferase: ubiA (RPK_05805).
3) 4-Hydroxy-3-polyprenylbenzoate => 2-Polyprenylphenol. 2-Polyprenylphenol + CO2 <=> 4-Hydroxy-3-polyprenylbenzoate (R04985, EC 4.1.1.98). Catalysed by 4-hydroxy-3-polyprenylbenzoate decarboxylase: RPK_06955; flavin prenyltransferase: RPK_04395.
4) 2-Polyprenylphenol => 2-Polyprenyl-6-hydroxyphenol. Reaction R08768. No gene is listed for this step.
5) 2-Polyprenyl-6-hydroxyphenol => 2-Polyprenyl-6-methoxyphenol. 2-Polyprenyl-6-hydroxyphenol + S-Adenosyl-L-methionine <=> 2-Polyprenyl-6-methoxyphenol + S-Adenosyl-L-homocysteine (R08769, EC 2.1.1.222). Catalysed by 2-polyprenyl-6-hydroxyphenyl methylase / 3-demethylubiquinone-9 3-methyltransferase: RPK_05275.
6) 2-Polyprenyl-6-methoxyphenol => 2-Methoxy-6-all-trans-polyprenyl-1,4-benzoquinol. 2-Polyprenyl-6-methoxyphenol + Oxygen <=> 2-Methoxy-6-all-trans-polyprenyl-1,4-benzoquinol + H2O (R12658, EC 1.14.13.-). Catalysed by 2-octaprenyl-6-methoxyphenol hydroxylase: RPK_04675.
7) 2-Methoxy-6-all-trans-polyprenyl-1,4-benzoquinol => 5-Methoxy-2-methyl-3-(all-trans-polyprenyl)benzene-1,4-diol. S-Adenosyl-L-methionine + 2-Methoxy-6-all-trans-polyprenyl-1,4-benzoquinol <=> S-Adenosyl-L-homocysteine + 5-Methoxy-2-methyl-3-(all-trans-polyprenyl)benzene-1,4-diol (R09737, EC 2.1.1.201). Catalysed by demethylmenaquinone methyltransferase / 2-methoxy-6-polyprenyl-1,4-benzoquinol methylase: ubiE (RPK_05715).
8) 5-Methoxy-2-methyl-3-(all-trans-polyprenyl)benzene-1,4-diol => 3-Demethylubiquinol. 5-Methoxy-2-methyl-3-(all-trans-polyprenyl)benzene-1,4-diol + Reduced acceptor + Oxygen <=> 3-Demethylubiquinol + Acceptor + H2O (R12067, EC 1.14.99.60). Catalysed by 3-demethoxyubiquinol 3-hydroxylase: RPK_01330.
9) 3-Demethylubiquinol => Ubiquinol. S-Adenosyl-L-methionine + 3-Demethylubiquinol <=> S-Adenosyl-L-homocysteine + Ubiquinol (R12657, EC 2.1.1.64). Catalysed by 2-polyprenyl-6-hydroxyphenyl methylase / 3-demethylubiquinone-9 3-methyltransferase: RPK_05275.

Further reactions:
* Demethylmenaquinol => Menaquinol. Demethylmenaquinol + S-Adenosyl-L-methionine <=> Menaquinol + S-Adenosyl-L-homocysteine (R09736, EC 2.1.1.163). Catalysed by demethylmenaquinone methyltransferase / 2-methoxy-6-polyprenyl-1,4-benzoquinol methylase: ubiE.
* Links 2-Polyprenyl-3-methyl-6-methoxy-1,4-benzoquinone and 2-Polyprenyl-3-methyl-5-hydroxy-6-methoxy-1,4-benzoquinone. 2-Polyprenyl-3-methyl-6-methoxy-1,4-benzoquinone + Reduced acceptor + Oxygen <=> 2-Polyprenyl-3-methyl-5-hydroxy-6-methoxy-1,4-benzoquinone + Acceptor + H2O (R08775, EC 1.14.13.-). Catalysed by 3-demethoxyubiquinol 3-hydroxylase: RPK_01330.
* 2-Polyprenyl-6-methoxyphenol + Oxygen <=> 2-Polyprenyl-6-methoxy-1,4-benzoquinone + H2O (R08773, EC 1.14.13.-). Catalysed by 2-octaprenyl-6-methoxyphenol hydroxylase: RPK_04675.
* 2-Polyprenyl-6-methoxy-1,4-benzoquinone + S-Adenosyl-L-methionine <=> 2-Polyprenyl-3-methyl-6-methoxy-1,4-benzoquinone + S-Adenosyl-L-homocysteine (R08774). Catalysed by demethylmenaquinone methyltransferase / 2-methoxy-6-polyprenyl-1,4-benzoquinol methylase: ubiE.
